Transport, periplasmatic in Bacteroides dorei DSM 17855 (part 2 of 3)
Subsystem of AGORA2 Bacteroides dorei DSM 17855, a genome-scale metabolic model of Bacteroides dorei DSM 17855, version 2.01. It holds 551 reactions.

179. 2-deoxyadenosine diffusion extracellular to periplasm
   2-deoxyadenosine [extracellular space] <=> 2-deoxyadenosine [periplasm]

180. deoxyadenosine transport in via proton symport reversible, periplasmatic
   2-deoxyadenosine [periplasm] + H+ [periplasm] <=> 2-deoxyadenosine [cytosol] + H+ [cytosol]

181. Diclofenac Acyl Glucuronide diffusion extracellular to periplasm
   Diclofenac Acyl Glucuronide [extracellular space] <=> Diclofenac Acyl Glucuronide [periplasm]

182. Diclofenac diffusion extracellular to periplasm
   Diclofenac [extracellular space] <=> Diclofenac [periplasm]

183. Deoxycytidine diffusion extracellular to periplasm
   Deoxycytidine [extracellular space] <=> Deoxycytidine [periplasm]

184. deoxycytidine transport in via proton symport reversible, periplasmatic
   Deoxycytidine [periplasm] + H+ [periplasm] <=> Deoxycytidine [cytosol] + H+ [cytosol]

185. Di-N-Desethylamiodarone Glucuronide Conjugate (DDEA_Glc)  diffusion extracellular to periplasm
   Di-N-Desethylamiodarone Glucuronide Conjugate (DDEA_Glc) [extracellular space] <=> Di-N-Desethylamiodarone Glucuronide Conjugate (DDEA_Glc) [periplasm]

186. Di-N-Desethylamiodarone (DDEA)  diffusion extracellular to periplasm
   Di-N-Desethylamiodarone (DDEA) [extracellular space] <=> Di-N-Desethylamiodarone (DDEA) [periplasm]

187. Desmethylastemozole Glucuronide diffusion extracellular to periplasm
   Desmethylastemozole Glucuronide [extracellular space] <=> Desmethylastemozole Glucuronide [periplasm]

188. Desmethylastemizole diffusion extracellular to periplasm
   Desmethylastemizole [extracellular space] <=> Desmethylastemizole [periplasm]

189. Gemcitabine diffusion extracellular to periplasm
   Gemcitabine [extracellular space] <=> Gemcitabine [periplasm]

190. Gemcitabine (2,2-difluorodeoxycytidine) Purine nucleoside ABC transporter, periplasmatic
   ATP [cytosol] + Gemcitabine [periplasm] + H2O [cytosol] => ADP [cytosol] + Gemcitabine [cytosol] + H+ [cytosol] + phosphate [cytosol]

191. 2,2-Difluorodeoxyuridine export, periplasmatic
   2,2-Difluorodeoxyuridine [cytosol] => 2,2-Difluorodeoxyuridine [periplasm]

192. 2,2-Difluorodeoxyuridine diffusion extracellular to periplasm
   2,2-Difluorodeoxyuridine [extracellular space] <=> 2,2-Difluorodeoxyuridine [periplasm]

193. glycochenodeoxycholate diffusion extracellular to periplasm
   glycochenodeoxycholate [extracellular space] <=> glycochenodeoxycholate [periplasm]

194. Deoxyguanosine diffusion extracellular to periplasm
   Deoxyguanosine [extracellular space] <=> Deoxyguanosine [periplasm]

195. deoxyguanosine transport in via proton symport, periplasmatic
   Deoxyguanosine [periplasm] + H+ [periplasm] => Deoxyguanosine [cytosol] + H+ [cytosol]

196. Digoxin 16-Glucuronide diffusion extracellular to periplasm
   Digoxin 16-Glucuronide [extracellular space] <=> Digoxin 16-Glucuronide [periplasm]

197. Digoxin diffusion extracellular to periplasm
   Digoxin [extracellular space] <=> Digoxin [periplasm]

198. Deoxyinosine diffusion extracellular to periplasm
   Deoxyinosine [extracellular space] <=> Deoxyinosine [periplasm]

199. deoxyinosine transport in via proton symport, periplasmatic
   Deoxyinosine [periplasm] + H+ [periplasm] => Deoxyinosine [cytosol] + H+ [cytosol]

200. Deleobuvir Glucuronide diffusion extracellular to periplasm
   Deleobuvir Glucuronide [extracellular space] <=> Deleobuvir Glucuronide [periplasm]

201. Deleobuvir diffusion extracellular to periplasm
   Deleobuvir [extracellular space] <=> Deleobuvir [periplasm]

202. 5-O-Desmethyl Donepezil diffusion extracellular to periplasm
   5-O-Desmethyl Donepezil [extracellular space] <=> 5-O-Desmethyl Donepezil [periplasm]

203. 6-O-Desmethyldonepezil diffusion extracellular to periplasm
   6-O-Desmethyldonepezil [extracellular space] <=> 6-O-Desmethyldonepezil [periplasm]

204. Donepezil Metabolite M11 diffusion extracellular to periplasm
   Donepezil Metabolite M11 [extracellular space] <=> Donepezil Metabolite M11 [periplasm]

205. Donepezil Metabolite M12 diffusion extracellular to periplasm
   Donepezil Metabolite M12 [extracellular space] <=> Donepezil Metabolite M12 [periplasm]

206. Donepezil Metabolite M13 diffusion extracellular to periplasm
   Donepezil Metabolite M13 [extracellular space] <=> Donepezil Metabolite M13 [periplasm]

207. Donepezil Metabolite M14 diffusion extracellular to periplasm
   Donepezil Metabolite M14 [extracellular space] <=> Donepezil Metabolite M14 [periplasm]

208. Donepezil Metabolite M9 diffusion extracellular to periplasm
   Donepezil Metabolite M9 [extracellular space] <=> Donepezil Metabolite M9 [periplasm]

209. Etravarine Dihydroxylated Glucuronide diffusion extracellular to periplasm
   Etravarine Dihydroxylated Glucuronide [extracellular space] <=> Etravarine Dihydroxylated Glucuronide [periplasm]

210. Etravarine Dihydroxylated (M4, M5, M6) diffusion extracellular to periplasm
   Etravarine Dihydroxylated (M4, M5, M6) [extracellular space] <=> Etravarine Dihydroxylated (M4, M5, M6) [periplasm]

211. Dihydroxyvoriconazole Glucuronide diffusion extracellular to periplasm
   Dihydroxyvoriconazole Glucuronide [extracellular space] <=> Dihydroxyvoriconazole Glucuronide [periplasm]

212. Dihydroxyvoriconazole diffusion extracellular to periplasm
   Dihydroxyvoriconazole [extracellular space] <=> Dihydroxyvoriconazole [periplasm]

213. 2-deoxy-D-ribose diffusion extracellular to periplasm
   2-deoxy-D-ribose [extracellular space] <=> 2-deoxy-D-ribose [periplasm]

214. Deoxyribose transport via ABC system, periplasmatic
   ATP [cytosol] + 2-deoxy-D-ribose [periplasm] + H2O [cytosol] => ADP [cytosol] + 2-deoxy-D-ribose [cytosol] + H+ [cytosol] + phosphate [cytosol]

215. Deoxyuridine diffusion extracellular to periplasm
   Deoxyuridine [extracellular space] <=> Deoxyuridine [periplasm]

216. deoxyuridine transport in via proton symport, periplasmatic
   Deoxyuridine [periplasm] + H+ [periplasm] => Deoxyuridine [cytosol] + H+ [cytosol]

217. Dextrorphan O-Glucuronide diffusion extracellular to periplasm
   Dextrorphan O-Glucuronide [extracellular space] <=> Dextrorphan O-Glucuronide [periplasm]

218. Dextrorphan diffusion extracellular to periplasm
   Dextrorphan [extracellular space] <=> Dextrorphan [periplasm]

219. Efavirenz Glucuronide diffusion extracellular to periplasm
   Efavirenz Glucuronide [extracellular space] <=> Efavirenz Glucuronide [periplasm]

220. Efavirenz diffusion extracellular to periplasm
   Efavirenz [extracellular space] <=> Efavirenz [periplasm]

221. Eltrombopag Glucuronide (M2) diffusion extracellular to periplasm
   Eltrombopag Glucuronide (M2) [extracellular space] <=> Eltrombopag Glucuronide (M2) [periplasm]

222. Eltrombopag M3 (Glucuronide Conjugate) diffusion extracellular to periplasm
   Eltrombopag M3 (Glucuronide Conjugate) [extracellular space] <=> Eltrombopag M3 (Glucuronide Conjugate) [periplasm]

223. Eltrombopag M4 (Glucuronide Conjugate) diffusion extracellular to periplasm
   Eltrombopag M4 (Glucuronide Conjugate) [extracellular space] <=> Eltrombopag M4 (Glucuronide Conjugate) [periplasm]

224. Eltrombopag diffusion extracellular to periplasm
   Eltrombopag [extracellular space] <=> Eltrombopag [periplasm]

225. 17beta-estradiol 3-glucosiduronic acid diffusion extracellular to periplasm
   17beta-estradiol 3-glucosiduronic acid [extracellular space] <=> 17beta-estradiol 3-glucosiduronic acid [periplasm]

226. estradiol diffusion extracellular to periplasm
   Estradiol c [extracellular space] <=> Estradiol c [periplasm]

227. 16-Glucuronide-estriol diffusion extracellular to periplasm
   16-Glucuronide-estriol [extracellular space] <=> 16-Glucuronide-estriol [periplasm]

228. estriol diffusion extracellular to periplasm
   Estriol c [extracellular space] <=> Estriol c [periplasm]

229. estrone 3-glucosiduronic acid diffusion extracellular to periplasm
   estrone 3-glucosiduronic acid [extracellular space] <=> estrone 3-glucosiduronic acid [periplasm]

230. estrone diffusion extracellular to periplasm
   Estrone cytosol [extracellular space] <=> Estrone cytosol [periplasm]

231. Ezetimibe Glucuronide diffusion extracellular to periplasm
   Ezetimibe Glucuronide [extracellular space] <=> Ezetimibe Glucuronide [periplasm]

232. Ezetimibe diffusion extracellular to periplasm
   Ezetimibe [extracellular space] <=> Ezetimibe [periplasm]

233. Fe2+ diffusion extracellular to periplasm
   Fe2+ [extracellular space] <=> Fe2+ [periplasm]

234. iron (II) transport via ABC system, periplasmatic
   ATP [cytosol] + Fe2+ [periplasm] + H2O [cytosol] => ADP [cytosol] + Fe2+ [cytosol] + H+ [cytosol] + phosphate [cytosol]

235. Fe3+ diffusion extracellular to periplasm
   Fe3+ [extracellular space] <=> Fe3+ [periplasm]

236. iron (III) transport via ABC system, periplasmatic, EC 3.6.3.30
   ATP [cytosol] + Fe3+ [periplasm] + H2O [cytosol] => ADP [cytosol] + Fe3+ [cytosol] + H+ [cytosol] + phosphate [cytosol]

237. Formate diffusion extracellular to periplasm
   Formate [extracellular space] <=> Formate [periplasm]

238. formate transport via diffusion, periplasmatic
   Formate [periplasm] <=> Formate [cytosol]

239. D-Fructose diffusion extracellular to periplasm
   D-Fructose [extracellular space] <=> D-Fructose [periplasm]

240. Fumarate diffusion extracellular to periplasm
   Fumarate [extracellular space] <=> Fumarate [periplasm]

241. fumarate irreversible transport via symport, periplasmatic
   Fumarate [periplasm] + H+ [periplasm] => Fumarate [cytosol] + H+ [cytosol]

242. fluvstatin-glucuronide diffusion extracellular to periplasm
   fluvstatin-glucuronide [extracellular space] <=> fluvstatin-glucuronide [periplasm]

243. des-isopropyl-dihydro-fluvastatin-tetranor-glucuronide diffusion extracellular to periplasm
   des-isopropyl-dihydro-fluvastatin-tetranor-glucuronide [extracellular space] <=> des-isopropyl-dihydro-fluvastatin-tetranor-glucuronide [periplasm]

244. des-isopropyl-dihydro-fluvastatin-tetranor diffusion extracellular to periplasm
   des-isopropyl-dihydro-fluvastatin-tetranor [extracellular space] <=> des-isopropyl-dihydro-fluvastatin-tetranor [periplasm]

245. fluvastatin diffusion extracellular to periplasm
   fluvastatin [extracellular space] <=> fluvastatin [periplasm]

246. galactitol diffusion extracellular to periplasm
   galactitol [extracellular space] <=> galactitol [periplasm]

247. Galactitol transport via PEP:Pyr PTS, periplasmatic
   galactitol [periplasm] + Phosphoenolpyruvate [cytosol] => Galactitol 1-phosphate [cytosol] + Pyruvate [cytosol]

248. galacturonate transport in via proton symport, periplasmatic
   D-Galacturonate [cytosol] + H+ [cytosol] <=> D-Galacturonate [periplasm] + H+ [periplasm]

249. D-Galacturonate diffusion extracellular to periplasm
   D-Galacturonate [extracellular space] <=> D-Galacturonate [periplasm]

250. D-Galactose diffusion extracellular to periplasm
   D-Galactose [extracellular space] <=> D-Galactose [periplasm]

251. Galactose Transport (Uniport), periplasmatic
   D-Galactose [periplasm] <=> D-Galactose [cytosol]

252. D-Galactose Transport via Proton Symport, periplasmatic
   D-Galactose [periplasm] + 2 H+ [periplasm] => D-Galactose [cytosol] + 2 H+ [cytosol]

253. gamma-butyrobetaine diffusion extracellular to periplasm
   gamma-butyrobetaine [extracellular space] <=> gamma-butyrobetaine [periplasm]

254. gbbtn[c] ABC transport, periplasmatic
   ATP [cytosol] + gamma-butyrobetaine [periplasm] + H2O [cytosol] => ADP [cytosol] + gamma-butyrobetaine [cytosol] + H+ [cytosol] + phosphate [cytosol]

255. Glycocholate diffusion extracellular to periplasm
   glycocholate [extracellular space] <=> glycocholate [periplasm]

256. glucuronide-conjugate of 3-methoxy-acetaminophen diffusion extracellular to periplasm
   glucuronide-conjugate of 3-methoxy-acetaminophen [extracellular space] <=> glucuronide-conjugate of 3-methoxy-acetaminophen [periplasm]

257. D-glucuronate diffusion extracellular to periplasm
   D-glucuronate [extracellular space] <=> D-glucuronate [periplasm]

258. glucuronate transport in via proton symport, periplasmatic
   D-glucuronate [periplasm] + H+ [periplasm] <=> D-glucuronate [cytosol] + H+ [cytosol]

259. D-glucose diffusion extracellular to periplasm
   D-glucose [extracellular space] <=> D-glucose [periplasm]

260. D-glucose transport via ABC system, periplasmatic, EC 3.6.3.17
   ATP [cytosol] + D-glucose [periplasm] + H2O [cytosol] => ADP [cytosol] + D-glucose [cytosol] + H+ [cytosol] + phosphate [cytosol]

261. Galantamine Glucuronide diffusion extracellular to periplasm
   Galantamine Glucuronide [extracellular space] <=> Galantamine Glucuronide [periplasm]

262. Galantamine diffusion extracellular to periplasm
   Galantamine [extracellular space] <=> Galantamine [periplasm]

263. L-glutamate diffusion extracellular to periplasm
   L-glutamate [extracellular space] <=> L-glutamate [periplasm]

264. L-glutamate transport via proton symport, reversible, periplasmatic
   L-glutamate [periplasm] + H+ [periplasm] <=> L-glutamate [cytosol] + H+ [cytosol]

265. Major Facilitator (Mfs) Tcdb:2.A.18.6.3, periplasmatic
   L-glutamate [periplasm] + Sodium [periplasm] => L-glutamate [cytosol] + Sodium [cytosol]

266. glycine betaine diffusion extracellular to periplasm
   glycine betaine [extracellular space] <=> glycine betaine [periplasm]

267. Glycine betaine transport via ABC system, periplasmatic
   ATP [cytosol] + glycine betaine [periplasm] + H2O [cytosol] => ADP [cytosol] + glycine betaine [cytosol] + H+ [cytosol] + phosphate [cytosol]

268. Glycine diffusion extracellular to periplasm
   Glycine [extracellular space] <=> Glycine [periplasm]

269. Gemfibrozil 1-O-Beta-Glucuronide diffusion extracellular to periplasm
   Gemfibrozil 1-O-Beta-Glucuronide [extracellular space] <=> Gemfibrozil 1-O-Beta-Glucuronide [periplasm]

270. M3 Glucuronide diffusion extracellular to periplasm
   M3 Glucuronide [extracellular space] <=> M3 Glucuronide [periplasm]

271. Gemfibrozil M3 (Benzoic Acid Metabolite) diffusion extracellular to periplasm
   Gemfibrozil M3 (Benzoic Acid Metabolite) [extracellular space] <=> Gemfibrozil M3 (Benzoic Acid Metabolite) [periplasm]

272. M2 Glucuronide diffusion extracellular to periplasm
   M2 Glucuronide [extracellular space] <=> M2 Glucuronide [periplasm]

273. Gemfibrozil M2 (Benzyl Alcohol Metabolite) diffusion extracellular to periplasm
   Gemfibrozil M2 (Benzyl Alcohol Metabolite) [extracellular space] <=> Gemfibrozil M2 (Benzyl Alcohol Metabolite) [periplasm]

274. M1 Glucuronide diffusion extracellular to periplasm
   M1 Glucuronide [extracellular space] <=> M1 Glucuronide [periplasm]

275. Gemfibrozil M1 (4-Ring Hydroxylated Metabolite) diffusion extracellular to periplasm
   Gemfibrozil M1 (4-Ring Hydroxylated Metabolite) [extracellular space] <=> Gemfibrozil M1 (4-Ring Hydroxylated Metabolite) [periplasm]

276. Gemfibrozil diffusion extracellular to periplasm
   Gemfibrozil [extracellular space] <=> Gemfibrozil [periplasm]

277. Guanosine diffusion extracellular to periplasm
   Guanosine [extracellular space] <=> Guanosine [periplasm]

278. Guanosine Transport in via Proton Symport Reversible, periplasmatic
   Guanosine [periplasm] + H+ [periplasm] <=> Guanosine [cytosol] + H+ [cytosol]

279. glucuronide-thiomethyl-acetaminophen conjugate diffusion extracellular to periplasm
   glucuronide-thiomethyl-acetaminophen conjugate [extracellular space] <=> glucuronide-thiomethyl-acetaminophen conjugate [periplasm]

280. Water diffusion extracellular to periplasm
   H2O [extracellular space] <=> H2O [periplasm]

281. H2O Transport via Diffusion, periplasmatic
   H2O [periplasm] <=> H2O [cytosol]

282. hydrogen transport, periplasmatic
   Hydrogen [cytosol] <=> Hydrogen [periplasm]

283. Hydrogen diffusion extracellular to periplasm
   Hydrogen [extracellular space] <=> Hydrogen [periplasm]

284. Mercury (Hg+2) ABC transporter, periplasmatic
   ATP [cytosol] + H2O [cytosol] + Hg2+ [cytosol] => ADP [cytosol] + H+ [cytosol] + Hg2+ [periplasm] + phosphate [cytosol]

285. Hg2+ diffusion extracellular to periplasm
   Hg2+ [extracellular space] <=> Hg2+ [periplasm]

286. Hesperetin 3,7-Diglucuronide diffusion extracellular to periplasm
   Hesperetin 3,7-Diglucuronide [extracellular space] <=> Hesperetin 3,7-Diglucuronide [periplasm]

287. Hesperetin 3-O-Glucuronide 7-Sulfate diffusion extracellular to periplasm
   Hesperetin 3-O-Glucuronide 7-Sulfate [extracellular space] <=> Hesperetin 3-O-Glucuronide 7-Sulfate [periplasm]

288. Hesperetin 3-O-Glucuronide (Aglycone Of Hesperidin) diffusion extracellular to periplasm
   Hesperetin 3-O-Glucuronide (Aglycone Of Hesperidin) [extracellular space] <=> Hesperetin 3-O-Glucuronide (Aglycone Of Hesperidin) [periplasm]

289. Hesperetin 3-O-Sulfate diffusion extracellular to periplasm
   Hesperetin 3-O-Sulfate [extracellular space] <=> Hesperetin 3-O-Sulfate [periplasm]

290. Hesperetin 7-O-Glucuronide 3-Sulfate diffusion extracellular to periplasm
   Hesperetin 7-O-Glucuronide 3-Sulfate [extracellular space] <=> Hesperetin 7-O-Glucuronide 3-Sulfate [periplasm]

291. Hesperetin 7-O-Glucuronide (Aglycone Of Hesperidin) diffusion extracellular to periplasm
   Hesperetin 7-O-Glucuronide (Aglycone Of Hesperidin) [extracellular space] <=> Hesperetin 7-O-Glucuronide (Aglycone Of Hesperidin) [periplasm]

292. Hesperetin 7-O-Sulfate diffusion extracellular to periplasm
   Hesperetin 7-O-Sulfate [extracellular space] <=> Hesperetin 7-O-Sulfate [periplasm]

293. Hesperetin diffusion extracellular to periplasm
   Hesperetin [extracellular space] <=> Hesperetin [periplasm]

294. proton diffusion extracellular to periplasm
   H+ [extracellular space] <=> H+ [periplasm]

295. ibuprofen acyl glucuronide diffusion extracellular to periplasm
   ibuprofen acyl glucuronide [extracellular space] <=> ibuprofen acyl glucuronide [periplasm]

296. ibuprofen-S diffusion extracellular to periplasm
   ibuprofen-S [extracellular space] <=> ibuprofen-S [periplasm]

297. Isochenodeoxycholate diffusion extracellular to periplasm
   Isochenodeoxycholate [extracellular space] <=> Isochenodeoxycholate [periplasm]

298. Indomethacin Glucuronide diffusion extracellular to periplasm
   Indomethacin Glucuronide [extracellular space] <=> Indomethacin Glucuronide [periplasm]

299. Indomethacin diffusion extracellular to periplasm
   Indomethacin [extracellular space] <=> Indomethacin [periplasm]

300. Inosine diffusion extracellular to periplasm
   Inosine [extracellular space] <=> Inosine [periplasm]

301. Inosine Transport in via Proton Symport, Reversible, periplasmatic
   H+ [periplasm] + Inosine [periplasm] <=> H+ [cytosol] + Inosine [cytosol]

302. Indanyl Glucuronide M1 diffusion extracellular to periplasm
   Indanyl Glucuronide M1 [extracellular space] <=> Indanyl Glucuronide M1 [periplasm]

303. Indinavir diffusion extracellular to periplasm
   Indinavir [extracellular space] <=> Indinavir [periplasm]

304. Isobutyrate, 2-Methylpropanoate diffusion extracellular to periplasm
   Isobutyrate, 2-Methylpropanoate [extracellular space] <=> Isobutyrate, 2-Methylpropanoate [periplasm]

305. Isobutyrate transport via proton symport, periplasmatic
   H+ [periplasm] + Isobutyrate, 2-Methylpropanoate [periplasm] <=> H+ [cytosol] + Isobutyrate, 2-Methylpropanoate [cytosol]

306. Isocaproate diffusion extracellular to periplasm
   Isocaproate [extracellular space] <=> Isocaproate [periplasm]

307. Isocaproate transport via proton symport, periplasmatic
   H+ [periplasm] + Isocaproate [periplasm] <=> H+ [cytosol] + Isocaproate [cytosol]

308. Isocholate diffusion extracellular to periplasm
   Isocholate [extracellular space] <=> Isocholate [periplasm]

309. Isosorbide 5-Mononitrate 2-Beta-D-Glucuronide diffusion extracellular to periplasm
   Isosorbide 5-Mononitrate 2-Beta-D-Glucuronide [extracellular space] <=> Isosorbide 5-Mononitrate 2-Beta-D-Glucuronide [periplasm]

310. Isosorbide 5-Mononitrate  diffusion extracellular to periplasm
   Isosorbide 5-Mononitrate [extracellular space] <=> Isosorbide 5-Mononitrate [periplasm]

311. Isovalerate, 3-Methylbutanoate diffusion extracellular to periplasm
   Isovalerate, 3-Methylbutanoate [extracellular space] <=> Isovalerate, 3-Methylbutanoate [periplasm]

312. Isovalerate transport via proton symport, periplasmatic
   H+ [periplasm] + Isovalerate, 3-Methylbutanoate [periplasm] <=> H+ [cytosol] + Isovalerate, 3-Methylbutanoate [cytosol]

313. Ketoprofen Glucuronide diffusion extracellular to periplasm
   Ketoprofen Glucuronide [extracellular space] <=> Ketoprofen Glucuronide [periplasm]

314. Ketoprofen (2-(3-Benzoylphenyl)Propionic Acid) diffusion extracellular to periplasm
   Ketoprofen (2-(3-Benzoylphenyl)Propionic Acid) [extracellular space] <=> Ketoprofen (2-(3-Benzoylphenyl)Propionic Acid) [periplasm]

315. potassium diffusion extracellular to periplasm
   potassium [extracellular space] <=> potassium [periplasm]

316. potassium transport via uniport reversible (facilitated diffusion), periplasmatic
   potassium [periplasm] <=> potassium [cytosol]

317. potassium proton antiporter irreversible, periplasmatic
   H+ [periplasm] + potassium [cytosol] => H+ [cytosol] + potassium [periplasm]

318. Lactulose diffusion extracellular to periplasm
   Lactulose [extracellular space] <=> Lactulose [periplasm]

319. Lactulose transport via proton symport, periplasmatic
   H+ [periplasm] + Lactulose [periplasm] <=> H+ [cytosol] + Lactulose [cytosol]

320. D-lactate diffusion extracellular to periplasm
   D-lactate [extracellular space] <=> D-lactate [periplasm]

321. D-Lactate Transport via Proton Symport, periplasmatic
   H+ [periplasm] + D-lactate [periplasm] <=> H+ [cytosol] + D-lactate [cytosol]

322. L-lactate diffusion extracellular to periplasm
   L-lactate [extracellular space] <=> L-lactate [periplasm]

323. L-Lactate Reversible Transport via Proton Symport, periplasmatic
   H+ [periplasm] + L-lactate [periplasm] <=> H+ [cytosol] + L-lactate [cytosol]

324. Lactose diffusion extracellular to periplasm
   Lactose [extracellular space] <=> Lactose [periplasm]

325. lactose transport via ABC system (import), periplasmatic
   ATP [cytosol] + H2O [cytosol] + Lactose [periplasm] => ADP [cytosol] + H+ [cytosol] + Lactose [cytosol] + phosphate [cytosol]

326. L-leucine diffusion extracellular to periplasm
   L-leucine [extracellular space] <=> L-leucine [periplasm]

327. L-leucine reversible transport via proton symport, periplasmatic
   H+ [periplasm] + L-leucine [periplasm] <=> H+ [cytosol] + L-leucine [cytosol]

328. Losartan-E3174/ losartan-M6 diffusion extracellular to periplasm
   Losartan-E3174/ losartan-M6 [extracellular space] <=> Losartan-E3174/ losartan-M6 [periplasm]

329. Losartan-N1-glucuronide diffusion extracellular to periplasm
   Losartan-N1-glucuronide [extracellular space] <=> Losartan-N1-glucuronide [periplasm]

330. Losartan-M4 (glucuronide derivative) diffusion extracellular to periplasm
   Losartan-M4 (glucuronide derivative) [extracellular space] <=> Losartan-M4 (glucuronide derivative) [periplasm]

331. Losartan-N2-glucuronide / Losartan-M7 diffusion extracellular to periplasm
   Losartan-N2-glucuronide / Losartan-M7 [extracellular space] <=> Losartan-N2-glucuronide / Losartan-M7 [periplasm]

332. Losartan diffusion extracellular to periplasm
   Losartan [extracellular space] <=> Losartan [periplasm]

333. L-lysine diffusion extracellular to periplasm
   L-lysine [extracellular space] <=> L-lysine [periplasm]

334. L-lysine transport out via proton antiport reversible, periplasmatic
   H+ [periplasm] + L-lysine [cytosol] <=> H+ [cytosol] + L-lysine [periplasm]

335. Maltose diffusion extracellular to periplasm
   Maltose [extracellular space] <=> Maltose [periplasm]

336. maltose transport via ABC system, periplasmatic, EC 3.6.3.19
   ATP [cytosol] + H2O [cytosol] + Maltose [periplasm] => ADP [cytosol] + H+ [cytosol] + Maltose [cytosol] + phosphate [cytosol]

337. mannotriose (beta-1,4) diffusion extracellular to periplasm
   mannotriose (beta-1,4) [extracellular space] <=> mannotriose (beta-1,4) [periplasm]

338. mannotriose transport via ABC transporter, periplasmatic
   ATP [cytosol] + H2O [cytosol] + mannotriose (beta-1,4) [periplasm] => ADP [cytosol] + H+ [cytosol] + mannotriose (beta-1,4) [cytosol] + phosphate [cytosol]

339. D-Mannose diffusion extracellular to periplasm
   D-Mannose [extracellular space] <=> D-Mannose [periplasm]

340. mannose transport via ABC transporter, periplasmatic
   ATP [cytosol] + H2O [cytosol] + D-Mannose [periplasm] => ADP [cytosol] + H+ [cytosol] + D-Mannose [cytosol] + phosphate [cytosol]

341. Midazolam-Glucuronide diffusion extracellular to periplasm
   Midazolam-Glucuronide [extracellular space] <=> Midazolam-Glucuronide [periplasm]

342. Midazolam Glucuronide diffusion extracellular to periplasm
   Midazolam Glucuronide [extracellular space] <=> Midazolam Glucuronide [periplasm]

343. Midazolam diffusion extracellular to periplasm
   Midazolam [extracellular space] <=> Midazolam [periplasm]

344. methanol diffusion extracellular to periplasm
   methanol [extracellular space] <=> methanol [periplasm]

345. Methanol Diffusion, periplasmatic
   methanol [periplasm] <=> methanol [cytosol]

346. L-methionine diffusion extracellular to periplasm
   L-methionine [extracellular space] <=> L-methionine [periplasm]

347. L-methionine transport via ABC system, periplasmatic
   ATP [cytosol] + H2O [cytosol] + L-methionine [periplasm] => ADP [cytosol] + H+ [cytosol] + L-methionine [cytosol] + phosphate [cytosol]

348. L-methionine reversible transport via proton symport, periplasmatic
   H+ [periplasm] + L-methionine [periplasm] <=> H+ [cytosol] + L-methionine [cytosol]

349. magnesium diffusion extracellular to periplasm
   magnesium [extracellular space] <=> magnesium [periplasm]

350. magnesium transport via ABC system, periplasmatic
   ATP [cytosol] + H2O [cytosol] + magnesium [periplasm] => ADP [cytosol] + H+ [cytosol] + magnesium [cytosol] + phosphate [cytosol]

351. magnesium transport in/out via permease (no H+), periplasmatic
   magnesium [cytosol] <=> magnesium [periplasm]

352. Misonidazole Glucuronide diffusion extracellular to periplasm
   Misonidazole Glucuronide [extracellular space] <=> Misonidazole Glucuronide [periplasm]

353. Misonidazole diffusion extracellular to periplasm
   Misonidazole [extracellular space] <=> Misonidazole [periplasm]

354. Menaquinone Secretion/ Uptake (Menaquinone 8), periplasmatic
   Menaquinone 8 [cytosol] <=> Menaquinone 8 [periplasm]

355. Menaquinone 8 diffusion extracellular to periplasm
   Menaquinone 8 [extracellular space] <=> Menaquinone 8 [periplasm]

356. Mn2+ diffusion extracellular to periplasm
   Mn2+ [extracellular space] <=> Mn2+ [periplasm]

357. manganese transport in via proton symport, periplasmatic
   H+ [periplasm] + Mn2+ [periplasm] => H+ [cytosol] + Mn2+ [cytosol]

358. Morphine 3-Glucuronide diffusion extracellular to periplasm
   Morphine 3-Glucuronide [extracellular space] <=> Morphine 3-Glucuronide [periplasm]

359. Morphine 6-Glucuronide diffusion extracellular to periplasm
   Morphine 6-Glucuronide [extracellular space] <=> Morphine 6-Glucuronide [periplasm]

360. Morphine diffusion extracellular to periplasm
   Morphine [extracellular space] <=> Morphine [periplasm]

361. Metronidazole Beta-D-Glucuronide diffusion extracellular to periplasm
   Metronidazole Beta-D-Glucuronide [extracellular space] <=> Metronidazole Beta-D-Glucuronide [periplasm]

362. Metronidazole diffusion extracellular to periplasm
   Metronidazole [extracellular space] <=> Metronidazole [periplasm]

363. Sodium diffusion extracellular to periplasm
   Sodium [extracellular space] <=> Sodium [periplasm]

364. Nicotinic acid transport by proton symport reversible, periplasmatic
   H+ [cytosol] + Nicotinate [cytosol] <=> H+ [periplasm] + Nicotinate [periplasm]

365. Nicotinate diffusion extracellular to periplasm
   Nicotinate [extracellular space] <=> Nicotinate [periplasm]

366. Sodium Proton Antiporter (H:Na Is 1:1), periplasmatic
   H+ [periplasm] + Sodium [cytosol] <=> H+ [cytosol] + Sodium [periplasm]

367. Nitrosochloramphenicol diffusion extracellular to periplasm
   Nitrosochloramphenicol [extracellular space] <=> Nitrosochloramphenicol [periplasm]